Path2Models BMID000000141448: Pentose and glucuronate interconversions
Organism: Staphylococcus aureus subsp. aureus MSHR1132
6 reactions and 5 genes.
The model assigns no subsystems; reactions are grouped by the KEGG pathway of their KEGG reaction, so a group may be only a fragment of its pathway. Arrows are two-way because the pipeline did not curate directions.

1. D-Ribulose-5-phosphate 3-epimerase (MNXR4653_i), EC 5.1.3.1
   D-xylulose 5-phosphate(2-) ⇌ D-ribulose 5-phosphate(2-)  (intracellular)
   Genes: rpe [SAMSHR1132_10630]

2. ATP:D-ribulose 5-phosphotransferase (MNXR35612_i), EC 2.7.1.16, 2.7.1.47
   H(+) + D-ribulose 5-phosphate(2-) + ADP ⇌ ATP + D-Ribulose  (intracellular)
   Genes: SAMSHR1132_RS02645 [SAMSHR1132_04960]

3. D-Ribitol-5-phosphate:NAD+ 2-oxidoreductase (MNXR14841_i), EC 1.1.1.137
   H(+) + NADH(2-) + D-ribulose 5-phosphate(2-) ⇌ D-ribitol 5-phosphate(2-) + NAD(+)  (intracellular)
   Genes: SAMSHR1132_RS01135 [SAMSHR1132_02200] or SAMSHR1132_RS01155 [SAMSHR1132_02240]

4. D-Ribitol-5-phosphate:NADP+ 2-oxidoreductase (MNXR6842_i), EC 1.1.1.137
   H(+) + D-ribulose 5-phosphate(2-) + NADPH ⇌ D-ribitol 5-phosphate(2-) + NADP(+)  (intracellular)
   Genes: SAMSHR1132_RS01135 [SAMSHR1132_02200] or SAMSHR1132_RS01155 [SAMSHR1132_02240]

5. ATP:L-ribulose 5-phosphotransferase (MNXR4587_i), EC 2.7.1.16
   H(+) + ADP + L-ribulose 5-phosphate(2-) ⇌ L-Ribulose + ATP  (intracellular)
   Genes: SAMSHR1132_RS02645 [SAMSHR1132_04960]

6. UTP:alpha-D-glucose-1-phosphate uridylyltransferase (MNXR37123_i), EC 2.7.7.9
   H(+) + diphosphate(3-) + UDP-D-glucose(2-) ⇌ H(+) + UTP (3-) + alpha-D-glucose 1-phosphate(2-)  (intracellular)
   Genes: galU [SAMSHR1132_23200]